One subsystem of SRR9206313.asm1 (Gibbons-Lab/2021_microbiome_course_data), a genome-scale metabolic model of an organism or community that the file does not name: 3 reactions and 1 gene.
The model file names no subsystems; reactions are grouped by the subsystem or pathway that their identifiers have in BiGG, VMH, KEGG or MetaCyc, so a group may be only a fragment of its pathway.

1. Mannase
   H2O + Mannotetraose -> D-Mannose + Mannotriose (beta-1,4)  (cytosol)
   Genes: k141_72_4

2. Mannase
   H2O + Mannotriose (beta-1,4) -> D-Mannose + Mannobiose (beta-1,4)  (cytosol)
   Genes: k141_72_4

3. Mannase
   H2O + Mannobiose (beta-1,4) -> 2 D-Mannose  (cytosol)
   Genes: k141_72_4

Subsystem: Mannan Metabolism